AGORA2 Salmonella enterica subsp enterica serovar Newport str CVM 21550: Sulfur metabolism
Organism: Salmonella enterica subsp enterica serovar Newport str CVM 21550
13 reactions and 21 genes.

- S-Alkyl-L-cysteine S-oxide <-> 2-aminoacrylic acid + Alkyl sulfenate in the cytosol. S-Alkyl-L-cysteine S-oxide alkyl-sulfenate-lyase, encoded by SEEN550_RS03055 or WP_000130260.1.
- Menaquinol 8 + Phosphoadenosine phosphosulfate -> 2 proton + Menaquinone 8 + adenosine 3,5-bismonophosphate(4-) + Sulfite in the cytosol. Adenosine phosphosulfate reductase (Menaquinol) (EC 1.8.4.8), encoded by 796733.3.946_12.peg.
- alpha-D-Glucosyl-1,6-alpha-D-glucosyl-1,6-alpha-D-glucosyl-1,3-1-O- alkyl-2-O-acylglycerol + Phosphoadenosine phosphosulfate <-> 6-Sulfo-alpha-D-glucosyl-1,6-alpha-D-glucosyl-1,6-alpha-D-glucosyl- 1,3-1-O-alkyl-2-O-acylglycerol + proton + adenosine 3,5-bismonophosphate(4-) in the cytosol. 3-Phosphoadenylylsulfate:triglucosyl-1-O-alkyl-2-O-acylglycerol 6-sulfotransferase, encoded by WP_000899639.1 or WP_000460259.1.
- 5 proton + 3 Nicotinamide adenine dinucleotide phosphate - reduced + Sulfite -> 3 Water + Hydrogen sulfide + 3 Nicotinamide adenine dinucleotide phosphate in the cytosol. sulfite reductase (NADPH2) (EC 1.8.1.2), encoded by 796733.3.947_14.peg or 796733.3.948_15.peg.
- 2 Reduced glutathione + thiosulfate(2-) <-> Oxidized glutathione + Hydrogen sulfide + Sulfite in the cytosol. Thiosulfate thiol sulfurtransferase, encoded by WP_000143859.1.
- hydrogen cyanide + thiosulfate(2-) <-> proton + Sulfite + thiocyanate in the cytosol. Thiosulfate Sulfurtransferase (EC 2.8.1.1), encoded by SEEN550_RS00810.
- 2 Aryl thiol + Hydroperoxide <-> Water + alcohol + Oxidized thiol-containing reductant (R-S-S-R) in the cytosol. thiol-containing-reductant:hydroperoxide oxidoreductase, encoded by WP_001129113.1 or WP_000244731.1.
- Acetoacetate + Coenzyme M + Nicotinamide adenine dinucleotide phosphate <-> Carbon dioxide + Nicotinamide adenine dinucleotide phosphate - reduced + 2-(2-Oxopropylthio)ethanesulfonate in the cytosol. 2-mercaptoethanesulfonate,acetoacetate:NADP+ oxidoreductase, encoded by WP_000537406.1.
- Water + S-Methyl-3-phospho-1-thio-D-glycerate <-> proton + S-Methyl-1-thio-D-glycerate + hydrogenphosphate in the cytosol. S-Methyl-3-phospho-1-thio-D-glycerate phosphohydrolase, encoded by WP_000359649.1 or SEEN550_RS01000.
- hydrogenphosphate + Sulfoacetaldehyde -> Acetyl phosphate + proton + Sulfite in the cytosol. Sulfoacetaldehyde acetyltransferase (EC 2.3.3.15), encoded by WP_000132749.1 or SEEN550_RS18050.
- ATP + GTP + Water + sulfate -> 5-adenylyl sulfate(2-) + GDP + hydrogenphosphate + Diphosphate in the cytosol. Sulfate adenyltransferase (EC 2.7.7.4), encoded by SEEN550_RS04385 and (WP_000372384.1 or SEEN550_RS04380).
- Water + Phosphoadenosine phosphosulfate + Reduced thioredoxin -> AMP + 2 proton + hydrogenphosphate + Sulfite + Oxidized thioredoxin in the cytosol. AMP,sulfite:thioredoxin-disulfide oxidoreductase(adenosine-5-phosphosulfate-forming) (EC 1.8.4.10), encoded by SEEN550_RS04320 and unknown gene.
- proton + Nicotinamide adenine dinucleotide phosphate - reduced + Oxidized thioredoxin <-> Nicotinamide adenine dinucleotide phosphate + Reduced thioredoxin in the cytosol. Thioredoxin reductase (EC 1.8.1.9), encoded by SEEN550_RS15130.